Cardiolipin Biosynthesis CL(a-13:0/i-18:0/i-14:0/i-19:0) (SMP0047346, PW048252)

Organism: Homo sapiens
Category: Disease

Summary
Cardiolipin (CL) is an important component of the inner mitochondrial membrane where it constitutes about 20% of the total lipid composition. It is essential for the optimal function of numerous enzymes that are involved in mitochondrial energy metabolism. (Wikipedia) Cardiolipin biosynthesis occurs mainly in the mitochondria, but there also exists an alternative synthesis route for CDP-diacylglycerol that takes place in the endoplasmic reticulum. This second route may supplement this pathway. All membrane-localized enzymes are coloured dark green in the image. First, dihydroxyacetone phosphate (or glycerone phosphate) from glycolysis is used by the cytosolic enzyme glycerol-3-phosphate dehydrogenase [NAD(+)] to synthesize sn-glycerol 3-phosphate. Second, the mitochondrial outer membrane enzyme glycerol-3-phosphate acyltransferase esterifies an acyl-group to the sn-1 position of sn-glycerol 3-phosphate to form 1-acyl-sn-glycerol 3-phosphate (lysophosphatidic acid or LPA). Third, the enzyme 1-acyl-sn-glycerol-3-phosphate acyltransferase converts LPA into phosphatidic acid (PA or 1,2-diacyl-sn-glycerol 3-phosphate) by esterifying an acyl-group to the sn-2 position of the glycerol backbone. PA is then transferred to the inner mitochondrial membrane to continue cardiolipin synthesis. Fourth, magnesium-dependent phosphatidate cytidylyltransferase catalyzes the conversion of PA into CDP-diacylglycerol. Fifth, CDP-diacylglycerol--glycerol-3-phosphate 3-phosphatidyltransferase synthesizes phosphatidylglycerophosphate (PGP). Sixth, phosphatidylglycerophosphatase and protein-tyrosine phosphatase dephosphorylates PGP to form phosphatidylglycerol (PG). Last, cardiolipin synthase catalyzes the synthesis of cardiolipin by transferring a phosphatidyl group from a second CDP-diacylglycerol to PG. It requires a divalent metal cation cofactor. Newly synthesized cardiolipins undergo remodeling, a process carried out by the enzyme tafazzin. A mutated tafazzin gene disrupts this post-synthetic remodeling and causes Barth syndrome (BTHS), an X-linked human disease (PMID: 16973164). BTHS patients seem to lack acyl specificity and consequently, many potential cardiolipin species can exist (PMID: 16226238).

Reactions
1. NADH + Dihydroxyacetone phosphate + Hydrogen Ion => NAD + Glycerol 3-phosphate; enzyme: Glycerol-3-phosphate dehydrogenase [NAD(+)], cytoplasmic (GPD1)
2. Anteisotridecanoyl-CoA + Glycerol 3-phosphate => Coenzyme A + LPA(a-13:0/0:0); enzyme: Glycerol-3-phosphate acyltransferase 1, mitochondrial (GPAM)
3. Isooctadecanoyl-CoA + LPA(a-13:0/0:0) => Coenzyme A + PA(a-13:0/i-18:0); enzyme: 1-acyl-sn-glycerol-3-phosphate acyltransferase epsilon (AGPAT5)
4. Cytidine triphosphate + PA(a-13:0/i-18:0) => CDP-DG(a-13:0/i-18:0) + Pyrophosphate; enzyme: Phosphatidate cytidylyltransferase 2 (CDS2); EC 2.7.7.41
5. CDP-DG(a-13:0/i-18:0) + Glycerol 3-phosphate => Cytidine monophosphate + PGP(a-13:0/i-18:0); enzyme: CDP-diacylglycerol--glycerol-3-phosphate 3-phosphatidyltransferase, mitochondrial (PGS1); EC 2.7.8.5
6. Water + PGP(a-13:0/i-18:0) => PG(a-13:0/i-18:0) + Phosphate; enzyme: Phosphatidylglycerophosphatase and protein-tyrosine phosphatase 1 (PTPMT1)
7. PG(a-13:0/i-18:0) + CDP-DG(i-14:0/i-19:0) => Cytidine monophosphate + CL(a-13:0/i-18:0/i-14:0/i-19:0); enzyme: Cardiolipin synthase (CRLS1)

Linked pathways
Glycolysis via Dihydroxyacetone phosphate

Proteins
Phosphatidate cytidylyltransferase 2 (CDS2, O95674); Cardiolipin synthase (CRLS1, Q9UJA2); CDP-diacylglycerol--glycerol-3-phosphate 3-phosphatidyltransferase, mitochondrial (PGS1, Q32NB8); Glycerol-3-phosphate acyltransferase 1, mitochondrial (GPAM, Q9HCL2); Glycerol-3-phosphate dehydrogenase [NAD(+)], cytoplasmic (GPD1, P21695); Phosphatidylglycerophosphatase and protein-tyrosine phosphatase 1 (PTPMT1, Q8WUK0); 1-acyl-sn-glycerol-3-phosphate acyltransferase epsilon (AGPAT5, Q9NUQ2)

Metabolites
Anteisotridecanoyl-CoA; CDP-DG(a-13:0/i-18:0); CDP-DG(i-14:0/i-19:0); CL(a-13:0/i-18:0/i-14:0/i-19:0); Coenzyme A; Cytidine monophosphate; Cytidine triphosphate; Dihydroxyacetone phosphate; Glycerol 3-phosphate; Hydrogen Ion; Isooctadecanoyl-CoA; LPA(a-13:0/0:0); NAD; NADH; PA(a-13:0/i-18:0); PG(a-13:0/i-18:0); PGP(a-13:0/i-18:0); Phosphate; Pyrophosphate; Water

References
PMID 16678169, PMID 21173190, PMID 22409430, PMID 18238778, PMID 16460752, PMID 24549054, PMID 7772607, PMID 14702039, PMID 17974005